Fatty acid elongation in Ligilactobacillus salivarius
Subsystem of Lactobacillus salivarius strain KLA006 (Tjmoutinho/Lactobacillus), a genome-scale metabolic model of Ligilactobacillus salivarius. It holds 7 reactions and 1 gene.
The model file names no subsystems; reactions are grouped by the subsystem or pathway that their identifiers have in BiGG, VMH, KEGG or MetaCyc, so a group may be only a fragment of its pathway.

1. (S)-3-Hydroxyhexadecanoyl-CoA:NAD+ oxidoreductase (rxn03239_c), EC 1.1.1.211, 1.1.1.35
   NAD + (S)-3-Hydroxyhexadecanoyl-CoA <-> NADH + H+ + 3-Oxopalmitoyl-CoA  (cytosol)
   Genes: 1624__SBML_DOTWSBML_DOT__peg_._1156 or 1624__SBML_DOTWSBML_DOT__peg_._1156

2. (S)-3-Hydroxytetradecanoyl-CoA:NAD+ oxidoreductase (rxn06777_c), EC 1.1.1.211, 1.1.1.35
   NAD + (S)-3-Hydroxytetradecanoyl-CoA <-> NADH + H+ + 3-Oxotetradecanoyl-CoA  (cytosol)
   Genes: 1624__SBML_DOTWSBML_DOT__peg_._1156 or 1624__SBML_DOTWSBML_DOT__peg_._1156

3. (S)-Hydroxydecanoyl-CoA:NAD+ oxidoreductase (rxn03244_c), EC 1.1.1.211, 1.1.1.35
   NAD + (S)-Hydroxydecanoyl-CoA <-> NADH + H+ + 3-Oxodecanoyl-CoA  (cytosol)
   Genes: 1624__SBML_DOTWSBML_DOT__peg_._1156 or 1624__SBML_DOTWSBML_DOT__peg_._1156

4. (3S)-3-Hydroxyacyl-CoA:NAD+ oxidoreductase (rxn06037_c), EC 1.1.1.-, 1.1.1.211, 1.1.1.35
   NAD + (S)-3-Hydroxyacyl-CoA <-> NADH + H+ + 3-Oxoacyl-CoA  (cytosol)
   Genes: 1624__SBML_DOTWSBML_DOT__peg_._1156

5. (S)-Hydroxyhexanoyl-CoA:NAD+ oxidoreductase (rxn03249_c), EC 1.1.1.211, 1.1.1.35
   NAD + (S)-Hydroxyhexanoyl-CoA <-> NADH + H+ + 3-Oxohexanoyl-CoA  (cytosol)
   Genes: 1624__SBML_DOTWSBML_DOT__peg_._1156 or 1624__SBML_DOTWSBML_DOT__peg_._1156

6. (S)-3-Hydroxydodecanoyl-CoA:NAD+ oxidoreductase (rxn03242_c), EC 1.1.1.211, 1.1.1.35
   NAD + (S)-3-Hydroxydodecanoyl-CoA <-> NADH + H+ + 3-Oxododecanoyl-CoA  (cytosol)
   Genes: 1624__SBML_DOTWSBML_DOT__peg_._1156 or 1624__SBML_DOTWSBML_DOT__peg_._1156

7. (S)-Hydroxyoctanoyl-CoA:NAD+ oxidoreductase (rxn03246_c), EC 1.1.1.211, 1.1.1.35
   NAD + (S)-Hydroxyoctanoyl-CoA <-> NADH + H+ + 3-Oxooctanoyl-CoA  (cytosol)
   Genes: 1624__SBML_DOTWSBML_DOT__peg_._1156 or 1624__SBML_DOTWSBML_DOT__peg_._1156